One subsystem of GCA_029023785.1 (dienerlab/2026_strain_course), a genome-scale metabolic model of an organism or community that the file does not name: 23 reactions and 7 genes.

reaction | equation | compartment | EC | gene rule | PMID
ATP:acetate phosphotransferase | ATP + Acetate <=> ADP + Acetylphosphate | cytosol | 2.7.2.1 | CP118955_1_2131 | -
acetyl-CoA:phosphate acetyltransferase | Phosphate + Acetyl-CoA <=> CoA + Acetylphosphate | cytosol | 2.3.1.8 | CP118955_1_584 | -
Ethanol:NAD+ oxidoreductase | NAD + Ethanol <=> H+ + NADH + Acetaldehyde | cytosol | 1.1.1.1 | CP118955_1_201 or CP118955_1_213 or CP118955_1_278 | -
acetaldehyde:NAD+ oxidoreductase (CoA-acetylating) | NAD + CoA + Acetaldehyde <=> H+ + NADH + Acetyl-CoA | cytosol | 1.2.1.10 | CP118955_1_201 | -
Glycerol:NAD+ oxidoreductase | NAD + Glycerol <=> H+ + NADH + D-Glyceraldehyde | cytosol | 1.1.1.1 | CP118955_1_1575 or CP118955_1_201 or CP118955_1_213 or CP118955_1_269 or CP118955_1_278 | -
butanal:NAD+ oxidoreductase (CoA-acylating) | NAD + CoA + Butanal <=> H+ + NADH + Butyryl-CoA | cytosol | 1.2.1.10 | CP118955_1_201 | -
ATP:propanoate phosphotransferase | ATP + Propionate <=> ADP + Propionyl phosphate | cytosol | 2.7.2.15, 2.7.2.1 | CP118955_1_2131 | -
Retinol:NAD+ oxidoreductase | NAD + Retinol <=> H+ + NADH + Retinal | cytosol | 1.1.1.1 | CP118955_1_201 or CP118955_1_213 or CP118955_1_278 | -
(R)-Mevalonate:NAD+ oxidoreductase | NADH + Mevaldate => NAD + Mevalonic acid | cytosol | 1.1.1.1 | CP118955_1_201 or CP118955_1_213 or CP118955_1_278 | -
Propane-1,3-diol:NAD+ 1-oxidoreductase | H+ + NADH + Propanal <=> NAD + Optal | cytosol | 1.1.1.1 | CP118955_1_201 or CP118955_1_213 or CP118955_1_278 | -
Phenylethylalcohol:NAD+ oxidoreductase | NAD + 2-phenylethanol <=> H+ + NADH + alpha-Tolualdehyde | cytosol | 1.1.1.1 | CP118955_1_201 or CP118955_1_213 or CP118955_1_278 | -
4-Hydroxyphenylethanol:NAD+ oxidoreductase | NAD + Tyrosol <=> H+ + NADH + 4-Hydroxyphenylacetaldehyde | cytosol | 1.1.1.1 | CP118955_1_201 or CP118955_1_213 or CP118955_1_278 | -
rxn03282 | NAD + 5beta-Cholestane-3alpha,7alpha,26-triol <=> H+ + NADH + 3alpha,7alpha-Dihydroxy-5beta-cholestan-26-al | cytosol | 1.1.1.1 | CP118955_1_201 or CP118955_1_213 or CP118955_1_278 | -
3,4-Dihydroxyphenylethyleneglycol:NAD+ oxidoreductase | NAD + 3,4-Dihydroxyphenylethyleneglycol <=> H+ + NADH + 3,4-Dihydroxymandelaldehyde | cytosol | 1.1.1.1 | CP118955_1_201 or CP118955_1_213 or CP118955_1_278 | -
3-Methylbutanol:NAD(P) oxidoreductase | NAD + Isoamyl alcohol <=> H+ + NADH + 3-Methylbutanal | cytosol | 1.1.1.1 | CP118955_1_201 or CP118955_1_213 or CP118955_1_278 | -
1-hydroxymethylnaphthalene:NAD+ oxidoreductase | NAD + 1-Naphthalenemethanol <=> H+ + NADH + 1-Naphthaldehyde | cytosol | 1.1.1.1 | CP118955_1_201 or CP118955_1_213 or CP118955_1_278 | -
(2-naphthyl)methanol:NAD+ oxidoreductase | NAD + (2-Naphthyl)methanol <=> H+ + NADH + 2-Naphthaldehyde | cytosol | 1.1.1.1 | CP118955_1_201 or CP118955_1_213 or CP118955_1_278 | -
Trichloroethanol:NAD+ oxidoreductase | H+ + NADH + Chloral hydrate => H2O + NAD + Trichloroethanol | cytosol | 1.1.1.1 | CP118955_1_201 or CP118955_1_213 or CP118955_1_278 | -
alcophosphamide:NAD+ oxidoreductase | H+ + NADH + Aldophosphamide <=> NAD + Alcophosphamide | cytosol | 1.1.1.1 | CP118955_1_201 or CP118955_1_213 or CP118955_1_278 | -
2-phenyl-1,3-propanediol monocarbamate:NAD+ oxidoreductase | NAD + 2-Phenyl-1,3-propanediol monocarbamate <=> H+ + NADH + 3-Carbamoyl-2-phenylpropionaldehyde | cytosol | 1.1.1.1 | CP118955_1_201 or CP118955_1_213 or CP118955_1_278 | -
4-hydroxy-5-phenyltetrahydro-1,3-oxazin-2-one:NAD+ oxidoreductase | NAD + 4-Hydroxy-5-phenyltetrahydro-1,3-oxazin-2-one <=> H+ + NADH + 5-Phenyl-1,3-oxazinane-2,4-dione | cytosol | 1.1.1.1 | CP118955_1_201 or CP118955_1_213 or CP118955_1_278 | -
trans-3-Chloro-2-propene-1-ol:NAD+ oxidoreductase | NAD + trans-3-Chloro-2-propene-1-ol <=> H+ + NADH + 3-Chloroallyl aldehyde | cytosol | 1.1.1.1 | CP118955_1_201 or CP118955_1_213 or CP118955_1_278 | -
cis-3-Chloro-2-propene-1-ol:NAD+ oxidoreductase | NAD + cis-3-Chloro-2-propene-1-ol <=> H+ + NADH + cis-3-Chloroallyl aldehyde | cytosol | 1.1.1.1 | CP118955_1_201 or CP118955_1_213 or CP118955_1_278 | -

Genes: CP118955_1_201, CP118955_1_584, CP118955_1_2131, CP118955_1_213, CP118955_1_278, CP118955_1_1575, CP118955_1_269

Subsystem: ethanolamine utilization